One subsystem of Alcanivorax-pacificus (paromita98/RECONSTRUCTION-OF-GENOME-SCALE-METABOLIC-MODEL), a genome-scale metabolic model of Isoalcanivorax pacificus: 8 reactions and 4 genes.

- 2-Oxoglutarate + Ornithine ⇌ L-Glutamate + L-Glutamate5-semialdehyde in the cytosol. L-Ornithine:2-oxo-acid aminotransferase (EC 2.6.1.13), no gene assigned. KEGG R00667; MetaNetX MNXR102220.
- ATP + L-Glutamate ⇌ ADP + L-Glutamyl 5-phosphate in the cytosol. ATP:L-glutamate 5-phosphotransferase (EC 2.7.2.11), encoded by NZ_CP004387_1_676189_677277. KEGG R00239; MetaNetX MNXR100277.
- H+ + NADPH + L-Glutamyl 5-phosphate → Phosphate + NADP + L-Glutamate5-semialdehyde in the cytosol. L-glutamate-5-semialdehyde:NADP+ 5-oxidoreductase (phosphorylating) (EC 1.2.1.41), encoded by NZ_CP004387_1_3098178_3099440. KEGG R03313; MetaNetX MNXR99896.
- L-Glutamate5-semialdehyde → H2O + H+ + 1-Pyrroline-5-carboxylate in the cytosol. L-glutamate 5-semialdehyde dehydratase (spontaneous), no gene assigned. KEGG R03314; MetaNetX MNXR99897.
- 2-Oxoglutarate + Ornithine → H2O + H+ + L-Glutamate + 3,4-Dihydro-2H-Pyrrole-2-carboxylate in the cytosol. L-ornithine:2-oxoglutarate aminotransferase (EC 2.6.1.13), no gene assigned. KEGG R00668; MetaNetX MNXR106635.
- NADPH + L-Glutamyl 1-phosphate → Phosphate + NADP + L-Glutamate1-semialdehyde in the cytosol. (S)-4-Amino-5-oxopentanoate:NADP+ 5-oxidoreductase (EC 1.2.1.41), encoded by NZ_CP004387_1_3098178_3099440.
- 2 H+ + NADH + 4-Hydroxy-L-glutamate ⇌ H2O + NAD + L-4-Hydroxyglutamatesemialdehyde in the cytosol. L-erythro-4-Hydroxyglutamate:NAD+ oxidoreductase (EC 1.2.1.88, 1.5.1.12), encoded by NZ_CP004387_1_1605592_1607118 or NZ_CP004387_1_773321_771885.
- L-Proline + Ubiquinone-8 → H+ + 1-Pyrroline-5-carboxylate + Ubiquinol-8 in the cytosol. proline oxidase (EC 1.5.1.2), no gene assigned.

Genes: NZ_CP004387_1_676189_677277, NZ_CP004387_1_3098178_3099440, NZ_CP004387_1_1605592_1607118, NZ_CP004387_1_773321_771885

Subsystem: L-Ndelta-acetylornithine biosynthesis